# Porphyrin metabolism - Methanosarcina mazei Tuc01
KEGG pathway mmaz00860
Organism: Methanosarcina mazei Tuc01 (Prokaryotes > Archaea > Methanobacteriota > Methanosarcina)
The steps and any description are KEGG's general ones. This genome's genes are matched to them by orthology.
Only part of this genome's gene assignments is listed here.
Class: Metabolism > Metabolism of cofactors and vitamins

[Heme biosynthesis, archaea, siroheme => heme (module M00847, complete in this genome)]
1. Siroheme => 12,18-Didecarboxysiroheme. Siroheme <=> 12,18-Didecarboxysiroheme + 2 CO2 (R12000, EC 4.1.1.111). Catalysed by siroheme decarboxylase: MmTuc01_1817, MmTuc01_1818.
2. 12,18-Didecarboxysiroheme <=> Fe-coproporphyrin III (R12001). Catalysed by Fe-coproporphyrin III synthase: MmTuc01_0316.
3. Fe-coproporphyrin III => Heme. Fe-coproporphyrin III + 2 S-Adenosyl-L-methionine <=> Heme + 2 CO2 + 2 5'-Deoxyadenosine + 2 L-Methionine (R12002, EC 1.3.98.6). Catalysed by AdoMet-dependent heme synthase: MmTuc01_1811.

[Cobalamin biosynthesis, anaerobic, uroporphyrinogen III => sirohydrochlorin => cobyrinate a,c-diamide (module M00924, partly present)]
1. Uroporphyrinogen III => Precorrin 2. 2 S-Adenosyl-L-methionine + Uroporphyrinogen III <=> 2 S-Adenosyl-L-homocysteine + Precorrin 2 (R03194, EC 2.1.1.107). Catalysed by uroporphyrin-III C-methyltransferase: MmTuc01_0314.
2. Precorrin 2 => Sirohydrochlorin. Precorrin 2 + NAD+ <=> Sirohydrochlorin + NADH + H+ (R03947, EC 1.3.1.76). Catalysed by precorrin-2 dehydrogenase: MmTuc01_1819.
3. Sirohydrochlorin => Cobalt-sirohydrochlorin. Sirohydrochlorin + Cobalt ion <=> Cobalt-sirohydrochlorin + 2 H+ (R05807, EC 4.99.1.3). Catalysed by sirohydrochlorin cobalto/nickelchelatase: MmTuc01_0537.
4. Cobalt-sirohydrochlorin => Cobalt-factor III. Cobalt-sirohydrochlorin + S-Adenosyl-L-methionine <=> Cobalt-factor III + S-Adenosyl-L-homocysteine (R05808, EC 2.1.1.151). Catalysed by precorrin-2/cobalt-factor-2 C20-methyltransferase: MmTuc01_1026.
5. Cobalt-factor III => Cobalt-precorrin 4. S-Adenosyl-L-methionine + Cobalt-factor III + Reduced acceptor <=> S-Adenosyl-L-homocysteine + Cobalt-precorrin 4 + Acceptor (R11580, EC 2.1.1.272). Catalysed by precorrin-3B C17-methyltransferase / cobalt-factor III methyltransferase: MmTuc01_1024.
6. Cobalt-precorrin 4 => Cobalt-precorrin 5A. Cobalt-precorrin 4 + S-Adenosyl-L-methionine <=> Cobalt-precorrin 5A + S-Adenosyl-L-homocysteine (R05810, EC 2.1.1.271). Catalysed by precorrin-4/cobalt-precorrin-4 C11-methyltransferase: MmTuc01_1025.
7. Cobalt-precorrin 5A => Cobalt-precorrin 5B. Reaction R07772.
8. Cobalt-precorrin 5B => Cobalt-precorrin 6. Cobalt-precorrin 5B + S-Adenosyl-L-methionine <=> Cobalt-precorrin 6 + S-Adenosyl-L-homocysteine (R07773, EC 2.1.1.195). Catalysed by cobalt-precorrin-5B (C1)-methyltransferase: MmTuc01_1757.
9. Cobalt-precorrin 6 => Cobalt-dihydro-precorrin 6. Reaction R05812.
10. Cobalt-dihydro-precorrin 6 => Cobalt-precorrin 7. Reaction R07774.
11. Cobalt-precorrin 7 => Cobalt-precorrin 8. Cobalt-precorrin 7 + S-Adenosyl-L-methionine <=> Cobalt-precorrin 8 + S-Adenosyl-L-homocysteine (R07775, EC 2.1.1.289). Catalysed by cobalt-precorrin-7 (C5)-methyltransferase: MmTuc01_1756.
12. Cobalt-precorrin 8 <=> Cobyrinate (R05814, EC 5.4.99.60). Catalysed by precorrin-8X/cobalt-precorrin-8 methylmutase: MmTuc01_1023.
13. Cobyrinate => Cob(II)yrinate a,c diamide. Cobyrinate + 2 L-Glutamine + 2 ATP + 2 H2O <=> Cob(II)yrinate a,c diamide + 2 L-Glutamate + 2 ADP + 2 Orthophosphate (R05815, EC 6.3.5.11). Catalysed by cobyrinic acid a,c-diamide synthase: MmTuc01_1452.

[Heme biosynthesis, plants and bacteria, glutamate => heme (module M00121, partly present)]
1. L-Glutamate => L-Glutamyl-tRNA(Glu). tRNA(Glu) + L-Glutamate + ATP <=> L-Glutamyl-tRNA(Glu) + Diphosphate + AMP (R05578, EC 6.1.1.17). Catalysed by glutamyl-tRNA synthetase: MmTuc01_1828.
2. L-Glutamyl-tRNA(Glu) => (S)-4-Amino-5-oxopentanoate. L-Glutamyl-tRNA(Glu) + NADPH + H+ <=> (S)-4-Amino-5-oxopentanoate + tRNA(Glu) + NADP+ (R04109, EC 1.2.1.70). Catalysed by glutamyl-tRNA reductase: MmTuc01_1820.
3. (S)-4-Amino-5-oxopentanoate => 5-Aminolevulinate. 5-Aminolevulinate <=> (S)-4-Amino-5-oxopentanoate (R02272, EC 5.4.3.8). Catalysed by glutamate-1-semialdehyde 2,1-aminomutase: MmTuc01_1822.
4. 5-Aminolevulinate => Porphobilinogen. 2 5-Aminolevulinate <=> Porphobilinogen + 2 H2O (R00036, EC 4.2.1.24). Catalysed by porphobilinogen synthase: MmTuc01_1821.
5. Porphobilinogen => Hydroxymethylbilane. 4 Porphobilinogen + H2O <=> Hydroxymethylbilane + 4 Ammonia (R00084, EC 2.5.1.61). Catalysed by hydroxymethylbilane synthase: MmTuc01_1823.
6. Hydroxymethylbilane => Uroporphyrinogen III. Hydroxymethylbilane <=> Uroporphyrinogen III + H2O (R03165, EC 4.2.1.75). Catalysed by uroporphyrinogen-III synthase: MmTuc01_0315.
7. Uroporphyrinogen III => Coproporphyrinogen III. Reaction R03197.
8. Coproporphyrinogen III => Protoporphyrinogen IX. Reaction R03220 or R06895.
9. Protoporphyrinogen IX => Protoporphyrin. Protoporphyrinogen IX + 3 Quinone <=> Protoporphyrin + 3 Hydroquinone (R09489, EC 1.3.5.3). Catalysed by menaquinone-dependent protoporphyrinogen oxidase: MmTuc01_3236.
10. Protoporphyrin => Heme. Reaction R00310.

[Cobalamin biosynthesis, aerobic, uroporphyrinogen III => precorrin 2 => cobyrinate a,c-diamide (module M00925, partly present)]
1. Uroporphyrinogen III => Precorrin 2. Reaction R03194 (MmTuc01_0314), as in step 1 of module M00924.
2. Precorrin 2 => Precorrin 3A. S-Adenosyl-L-methionine + Precorrin 2 <=> S-Adenosyl-L-homocysteine + Precorrin 3A + H+ (R03948, EC 2.1.1.130). Catalysed by precorrin-2/cobalt-factor-2 C20-methyltransferase: MmTuc01_1026.
3. Precorrin 3A => Precorrin 3B. Reaction R05217.
4. Precorrin 3B => Precorrin 4. S-Adenosyl-L-methionine + Precorrin 3B <=> S-Adenosyl-L-homocysteine + Precorrin 4 (R05180, EC 2.1.1.131). Catalysed by precorrin-3B C17-methyltransferase / cobalt-factor III methyltransferase: MmTuc01_1024.
5. Precorrin 4 => Precorrin 5. S-Adenosyl-L-methionine + Precorrin 4 <=> S-Adenosyl-L-homocysteine + Precorrin 5 (R05181, EC 2.1.1.133). Catalysed by precorrin-4/cobalt-precorrin-4 C11-methyltransferase: MmTuc01_1025.
6. Precorrin 5 => Precorrin 6X. Reaction R05219.
7. Precorrin 6X => Precorrin 6Y. Reaction R05150.
8. Precorrin 6Y => Precorrin 8X. Reaction R05149.
9. Precorrin 8X <=> Hydrogenobyrinate (R05177, EC 5.4.99.61). Catalysed by precorrin-8X/cobalt-precorrin-8 methylmutase: MmTuc01_1023.
10. Hydrogenobyrinate => Hydrogenobyrinate a,c diamide. Hydrogenobyrinate + 2 L-Glutamine + 2 ATP + 2 H2O <=> Hydrogenobyrinate a,c diamide + 2 Orthophosphate + 2 L-Glutamate + 2 ADP (R05224, EC 6.3.5.9). Catalysed by cobyrinic acid a,c-diamide synthase: MmTuc01_1452.
11. Hydrogenobyrinate a,c diamide => Cob(II)yrinate a,c diamide. Hydrogenobyrinate a,c diamide + Cobalt ion + ATP + H2O <=> Cob(II)yrinate a,c diamide + Orthophosphate + ADP + H+ (R05227, EC 6.6.1.2). Catalysed by cobaltochelatase CobN: MmTuc01_1669, MmTuc01_1672, MmTuc01_2077.

[Cobalamin biosynthesis, cobyrinate a,c-diamide => cobalamin (module M00122, partly present)]
1. Cob(II)yrinate a,c diamide => Adenosyl cobyrinate a,c diamide. 2 ATP + 2 Cob(II)yrinate a,c diamide + [Reduced NADPH---hemoprotein reductase] <=> 2 Triphosphate + 2 Adenosyl cobyrinate a,c diamide + [Oxidized NADPH---hemoprotein reductase] (R12184, EC 2.5.1.17). Catalysed by cob(I)alamin adenosyltransferase: MmTuc01_3233.
2. Adenosyl cobyrinate a,c diamide => Adenosyl cobyrinate hexaamide. Adenosyl cobyrinate a,c diamide + 4 L-Glutamine + 4 ATP + 4 H2O <=> Adenosyl cobyrinate hexaamide + 4 L-Glutamate + 4 Orthophosphate + 4 ADP (R05225, EC 6.3.5.10). Catalysed by adenosylcobyric acid synthase: MmTuc01_0102.
3. Adenosyl cobyrinate hexaamide => Adenosyl cobinamide. ATP + Adenosyl cobyrinate hexaamide + (R)-1-Aminopropan-2-ol <=> ADP + Orthophosphate + Adenosyl cobinamide (R07302, EC 6.3.1.10). Catalysed by adenosylcobinamide-phosphate synthase: MmTuc01_2126.
4. Adenosyl cobinamide => Adenosyl cobinamide phosphate. Reaction R05221 or R06558.
- Alternative to steps 3-4: Adenosyl cobyrinate hexaamide => Adenosyl cobinamide phosphate. Adenosyl cobyrinate hexaamide + D-1-Aminopropan-2-ol O-phosphate + ATP <=> Adenosyl cobinamide phosphate + ADP + Orthophosphate (R06529, EC 6.3.1.10). Catalysed by adenosylcobinamide-phosphate synthase: MmTuc01_2126.
5. Adenosyl cobinamide phosphate => Adenosine-GDP-cobinamide. Adenosyl cobinamide phosphate + GTP <=> Adenosine-GDP-cobinamide + Diphosphate (R05222, EC 2.7.7.62). Catalysed by adenosylcobinamide-phosphate guanylyltransferase: MmTuc01_2123.
6. New starting compound: Dimethylbenzimidazole => N1-(5-Phospho-alpha-D-ribosyl)-5,6-dimethylbenzimidazole. Reaction R04148.
7. N1-(5-Phospho-alpha-D-ribosyl)-5,6-dimethylbenzimidazole => alpha-Ribazole. Reaction R04594.
8. Adenosine-GDP-cobinamide + alpha-Ribazole => Cobamide coenzyme. Cobamide coenzyme + GMP <=> Adenosine-GDP-cobinamide + alpha-Ribazole (R05223, EC 2.7.8.26). Catalysed by adenosylcobinamide-GDP ribazoletransferase: MmTuc01_2124.

[Coenzyme F430 biosynthesis, sirohydrochlorin => coenzyme F430 (module M00836, partly present)]
1. Sirohydrochlorin => Nickel-sirohydrochlorin. Sirohydrochlorin + Nickel(2+) <=> Nickel-sirohydrochlorin + 2 H+ (R11626, EC 4.99.1.11). Catalysed by sirohydrochlorin cobalto/nickelchelatase: MmTuc01_0537.
2. Nickel-sirohydrochlorin => Nickel-sirohydrochlorin a,c-diamide. Reaction R11627.
3. Nickel-sirohydrochlorin a,c-diamide => 15,17(3)-Seco-F430-17(3)-acid. ATP + Nickel-sirohydrochlorin a,c-diamide + 3 Reduced acceptor + H2O <=> ADP + Orthophosphate + 15,17(3)-Seco-F430-17(3)-acid + 3 Acceptor (R11628, EC 6.3.3.7). Catalysed by Ni-sirohydrochlorin a,c-diamide reductive cyclase subunit CfbC: MmTuc01_0532; Ni-sirohydrochlorin a,c-diamide reductive cyclase subunit CfbD: MmTuc01_0533.
4. 15,17(3)-Seco-F430-17(3)-acid => Coenzyme F430. Reaction R11629.

[Further reactions]
- Cob(I)yrinate a,c diamide => Adenosyl cobyrinate a,c diamide. Cob(I)yrinate a,c diamide + ATP <=> Adenosyl cobyrinate a,c diamide + Triphosphate (R05220, EC 2.5.1.17). Catalysed by cob(I)alamin adenosyltransferase: MmTuc01_3233.
- Protoporphyrin => Magnesium protoporphyrin. ATP + Protoporphyrin + Magnesium cation + H2O <=> ADP + Orthophosphate + Magnesium protoporphyrin + 2 H+ (R03877, EC 6.6.1.1). Catalysed by magnesium chelatase subunit D: MmTuc01_2083.
- Fe2+ => Fe3+. Oxygen + 4 Fe2+ + 4 H+ <=> 4 Fe3+ + 2 H2O (R00078, EC 1.16.3.1). Catalysed by bacterioferritin: MmTuc01_1329.
- Adenosyl cobinamide => Adenosyl cobyrinate hexaamide. Adenosyl cobyrinate hexaamide + (R)-1-Aminopropan-2-ol <=> Adenosyl cobinamide + H2O (R05226, EC 3.5.1.90). Catalysed by adenosylcobinamide hydrolase: MmTuc01_0181.
- Cob(I)alamin => Cobamide coenzyme. ATP + Cob(I)alamin <=> Triphosphate + Cobamide coenzyme (R01492, EC 2.5.1.17). Catalysed by cob(I)alamin adenosyltransferase: MmTuc01_3233.
- L-Threonine O-3-phosphate => D-1-Aminopropan-2-ol O-phosphate. L-Threonine O-3-phosphate <=> D-1-Aminopropan-2-ol O-phosphate + CO2 (R06530, EC 4.1.1.81). Catalysed by threonine-phosphate decarboxylase: MmTuc01_2127.
- Cobinamide => Adenosyl cobinamide. ATP + Cobinamide <=> Triphosphate + Adenosyl cobinamide (R07268, EC 2.5.1.17). Catalysed by cob(I)alamin adenosyltransferase: MmTuc01_3233.

[Modules complete in this genome]
- Heme biosynthesis, archaea, siroheme => heme (M00847)
